Purine and Pyrimidine Biosynthesis in an organism or community that the file does not name
Subsystem of W298_S161.asm1 (Gibbons-Lab/2023_cdiff_venturelli), a genome-scale metabolic model of an organism or community that the file does not name. It holds 24 reactions and 24 genes.
The model file names no subsystems; reactions are grouped by the subsystem or pathway that their identifiers have in BiGG, VMH, KEGG or MetaCyc, so a group may be only a fragment of its pathway.

1. Adenylosuccinate synthase (ADSS), EC 6.3.4.4
   L-Aspartate + GTP + IMP => N6-(1,2-Dicarboxyethyl)-AMP + GDP + 2 H+ + Phosphate  (cytosol)
   Genes: W298_S161_k141_95_1
   Rhea 15753, 15754; KEGG R01135; MetaNetX MNXR95495

2. Adenylsuccinate lyase (ADSL1r), EC 4.3.2.2
   N6-(1,2-Dicarboxyethyl)-AMP <=> AMP + Fumarate  (cytosol)
   Genes: W298_S161_k141_119_169
   Rhea 16853, 16854; KEGG R01083; MetaNetX MNXR95493

3. Adenylosuccinate lyase (ADSL2r), EC 4.3.2.2
   (S)-2-[5-Amino-1-(5-phospho-D-ribosyl)imidazole-4-carboxamido]succinate <=> 5-Amino-1-(5-Phospho-D-ribosyl)imidazole-4-carboxamide + Fumarate  (cytosol)
   Genes: W298_S161_k141_119_169
   Rhea 23920, 23921; KEGG R04559; MetaNetX MNXR108966

4. Phosphoribosylaminoimidazolecarboxamide formyltransferase (AICART), EC 2.1.2.3
   10-Formyltetrahydrofolate + 5-Amino-1-(5-Phospho-D-ribosyl)imidazole-4-carboxamide <=> 5-Formamido-1-(5-phospho-D-ribosyl)imidazole-4-carboxamide + 5,6,7,8-Tetrahydrofolate  (cytosol)
   Genes: W298_S161_k141_22_36
   Rhea 22192, 22193; KEGG R04560; MetaNetX MNXR95639

5. IMP cyclohydrolase (IMPC), EC 2.1.2.3, 3.5.4.10
   H2O + IMP <=> 5-Formamido-1-(5-phospho-D-ribosyl)imidazole-4-carboxamide  (cytosol)
   Genes: W298_S161_k141_97_113
   Rhea 18445, 18446; KEGG R01127; MetaNetX MNXR100783

6. Phosphoribosylglycinamide formyltransferase (GARFT), EC 2.1.2.2
   10-Formyltetrahydrofolate + N1-(5-Phospho-D-ribosyl)glycinamide <=> N2-Formyl-N1-(5-phospho-D-ribosyl)glycinamide + H+ + 5,6,7,8-Tetrahydrofolate  (cytosol)
   Genes: W298_S161_k141_97_112
   Rhea 15053, 15054; KEGG R04325; MetaNetX MNXR99623

7. Phosphoribosylformylglycinamidine synthase (PRFGS), EC 6.3.5.3
   ATP + N2-Formyl-N1-(5-phospho-D-ribosyl)glycinamide + L-Glutamine + H2O => ADP + 2-(Formamido)-N1-(5-phospho-D-ribosyl)acetamidine + L-Glutamate + 2 H+ + Phosphate  (cytosol)
   Genes: W298_S161_k141_97_115
   Rhea 17129, 17130; MetaNetX MNXR138721

8. Phosphoribosylaminoimidazole synthase (PRAIS), EC 6.3.3.1
   ATP + 2-(Formamido)-N1-(5-phospho-D-ribosyl)acetamidine => ADP + 5-amino-1-(5-phospho-D-ribosyl)imidazole + H+ + Phosphate  (cytosol)
   Genes: W298_S161_k141_97_111
   Rhea 23032, 23033; MetaNetX MNXR138720

9. Phosphoribosylaminoimidazole carboxylase (AIRC2), EC 6.3.4.18
   5-amino-1-(5-phospho-D-ribosyl)imidazole + ATP + Bicarbonate => 5-phosphoribosyl-5-carboxyaminoimidazole + ADP + H+ + Phosphate  (cytosol)
   Genes: W298_S161_k141_97_88
   Rhea 19317, 19318; MetaNetX MNXR95644

10. Phosphoribosylaminoimidazole carboxylase (mutase rxn) (AIRC3), EC 5.4.99.18
   5-amino-1-(5-phospho-D-ribosyl)imidazole-4-carboxylate <=> 5-phosphoribosyl-5-carboxyaminoimidazole  (cytosol)
   Genes: W298_S161_k141_97_88
   Rhea 13193, 13194; KEGG R07405; MetaNetX MNXR95645

11. Aspartate carbamoyltransferase (ASPCT), EC 2.1.3.2
   L-Aspartate + Carbamoyl phosphate => N-Carbamoyl-L-aspartate + H+ + Phosphate  (cytosol)
   Genes: W298_S161_k141_75_3
   Rhea 20013, 20014; KEGG R01397; MetaNetX MNXR96080

12. Dihydroorotase (DHORTS), EC 3.5.2.3
   (S)-Dihydroorotate + H2O <=> N-Carbamoyl-L-aspartate + H+  (cytosol)
   Genes: W298_S161_k141_35_206 or W298_S161_k141_82_55
   Rhea 24296, 24297; KEGG R01993; MetaNetX MNXR97428

13. Dihydoorotic acid dehydrogenase (quinone8) (DHORD2)
   (S)-Dihydroorotate + Ubiquinone-8 => Orotate + Ubiquinol-8  (cytosol)
   Genes: (W298_S161_k141_57_8 and W298_S161_k141_97_78) or (W298_S161_k141_80_122 and W298_S161_k141_97_78) or (W298_S161_k141_97_78 and W298_S161_k141_97_79)
   Rhea 28687, 28688; MetaNetX MNXR97418

14. Orotate phosphoribosyltransferase (ORPT), EC 2.4.2.10
   Orotidine 5'-phosphate + Diphosphate <=> Orotate + 5-Phospho-alpha-D-ribose 1-diphosphate  (cytosol)
   Genes: W298_S161_k141_97_80
   Rhea 10380, 10381; KEGG R01870; MetaNetX MNXR102231

15. Glutamine phosphoribosyldiphosphate amidotransferase (GLUPRT), EC 2.4.2.14
   L-Glutamine + H2O + 5-Phospho-alpha-D-ribose 1-diphosphate => L-Glutamate + Diphosphate + 5-Phospho-beta-D-ribosylamine  (cytosol)
   Genes: W298_S161_k141_97_110
   Rhea 14905, 14906; KEGG R01072; MetaNetX MNXR100287

16. Phosphoribosylglycinamide synthase (PRAGSr), EC 6.3.4.13
   ATP + Glycine + 5-Phospho-beta-D-ribosylamine <=> ADP + N1-(5-Phospho-D-ribosyl)glycinamide + H+ + Phosphate  (cytosol)
   Genes: W298_S161_k141_97_114
   KEGG R04144; MetaNetX MNXR103139

17. GAR transformylase-T (GART), EC 2.1.2.-
   ATP + Formate + N1-(5-Phospho-D-ribosyl)glycinamide => ADP + N2-Formyl-N1-(5-phospho-D-ribosyl)glycinamide + H+ + Phosphate  (cytosol)
   Genes: W298_S161_k141_97_112
   Rhea 24829, 24830; KEGG R06974; MetaNetX MNXR100042

18. IMP dehydrogenase (IMPD), EC 1.1.1.205
   H2O + IMP + NAD+ => H+ + NADH + Xanthosine 5'-phosphate  (cytosol)
   Genes: W298_S161_k141_119_225
   Rhea 11708, 11709; KEGG R01130; MetaNetX MNXR100830

19. GMP synthase (GMPS), EC 6.3.5.2
   ATP + Ammonium + Xanthosine 5'-phosphate => AMP + GMP + 2 H+ + Diphosphate  (cytosol)
   Genes: W298_S161_k141_97_91
   Rhea 18301, 18302; KEGG R01230; MetaNetX MNXR100383

20. GMP synthase (GMPS2), EC 6.3.5.2
   ATP + L-Glutamine + H2O + Xanthosine 5'-phosphate => AMP + L-Glutamate + GMP + 2 H+ + Diphosphate  (cytosol)
   Genes: W298_S161_k141_97_91
   Rhea 11680, 11681; KEGG R01231; MetaNetX MNXR100384

21. Orotidine-5'-phosphate decarboxylase (OMPDC), EC 4.1.1.23
   H+ + Orotidine 5'-phosphate => CO2 + UMP  (cytosol)
   Genes: W298_S161_k141_82_3
   Rhea 11596, 11597; KEGG R00965; MetaNetX MNXR102190

22. Phosphoribosylaminoimidazolesuccinocarboxamide synthase (PRASCSi), EC 6.3.2.6
   5-amino-1-(5-phospho-D-ribosyl)imidazole-4-carboxylate + L-Aspartate + ATP => (S)-2-[5-Amino-1-(5-phospho-D-ribosyl)imidazole-4-carboxamido]succinate + ADP + H+ + Phosphate  (cytosol)
   Genes: W298_S161_k141_53_125 or W298_S161_k141_97_109
   Rhea 22628, 22629; KEGG R04591; MetaNetX MNXR108987

23. YUMP synthetase (YUMPS)
   Alpha-D-Ribose 5-phosphate + Uracil <=> H2O + Pseudouridine 5 phosphate  (cytosol)
   Genes: W298_S161_k141_119_190
   MetaNetX MNXR103310

24. MNXR70450 (BARB)
   H2O + NAD+ + Uracil <=> Barbiturate + H+ + NADH  (cytosol)